One subsystem of ecYeastGEM_Std (SysBioChalmers/workshops), a genome-scale metabolic model of Saccharomyces cerevisiae S288C: 14 reactions and 13 genes.

1. 5-aminolevulinate synthase (No1)
   H+ [mitochondrion] + L-glycine [mitochondrion] + succinyl-CoA [mitochondrion] + 0.00042215 prot_P09950 [cytoplasm] -> 5-aminolevulinate [mitochondrion] + CO2 [mitochondrion] + CoA [mitochondrion]
   Genes: HEM1 [YDR232W]

2. glutamyl-tRNA synthetase (No1)
   ATP + L-glutamate + tRNA(Glu) + 0.00019984 prot_P46655 -> AMP + diphosphate + Glu-tRNA(Glu)  (cytoplasm)
   Genes: GUS1 [YGL245W]

3. glutamyl-tRNA synthetase (No1)
   ATP [mitochondrion] + L-glutamate [mitochondrion] + tRNA(Glu) [mitochondrion] + 0.00019984 prot_P48525 [cytoplasm] -> AMP [mitochondrion] + diphosphate [mitochondrion] + Glu-tRNA(Glu) [mitochondrion]
   Genes: MSE1 [YOL033W]

4. porphobilinogen synthase (No1)
   2 5-aminolevulinate + 0.00022447 prot_P05373 -> H+ + 2 H2O + porphobilinogen  (cytoplasm)
   Genes: HEM2 [YGL040C]

5. hydroxymethylbilane synthase (No1)
   H2O + 4 porphobilinogen + 0.0044444 prot_P28789 -> 4 ammonium + preuroporphyrinogen  (cytoplasm)
   Genes: HEM3 [YDL205C]

6. uroporphyrinogen-III synthase (No1)
   preuroporphyrinogen + 3.1211e-07 prot_P06174 -> H2O + uroporphyrinogen III  (cytoplasm)
   Genes: HEM4 [YOR278W]

7. uroporphyrinogen decarboxylase (uroporphyrinogen III) (No1)
   4 H+ + uroporphyrinogen III + 0.012494 prot_P32347 -> 4 CO2 + coproporphyrinogen III  (cytoplasm)
   Genes: HEM12 [YDR047W]

8. coproporphyrinogen oxidase (O2 required) (No1)
   coproporphyrinogen III + 2 H+ + oxygen + 0.01634 prot_P11353 -> 2 CO2 + 2 H2O + protoporphyrinogen  (cytoplasm)
   Genes: HEM13 [YDR044W]

9. uroporphyrinogen methyltransferase (No1)
   2 S-adenosyl-L-methionine + uroporphyrinogen III + 7.3099e-06 prot_P36150 -> H+ + precorrin-2 + 2 S-adenosyl-L-homocysteine  (cytoplasm)
   Genes: MET1 [YKR069W]

10. sirohydrochlorin dehydrogenase (No1)
   NAD + precorrin-2 + 1.2022e-05 prot_P15807 -> H+ + NADH + sirohydrochlorin  (cytoplasm)
   Genes: MET8 [YBR213W]

11. sirohydrochlorin ferrochetalase (No1)
   iron(2+) + sirohydrochlorin + 1.2022e-05 prot_P15807 -> 3 H+ + siroheme  (cytoplasm)
   Genes: MET8 [YBR213W]

12. protoporphyrinogen oxidase (No1)
   3 oxygen [mitochondrion] + 2 protoporphyrinogen [mitochondrion] + 0.00012684 prot_P40012 [cytoplasm] -> 6 H2O [mitochondrion] + 2 protoporphyrin [mitochondrion]
   Genes: HEM14 [YER014W]

13. ferrochelatase (No1)
   iron(2+) [mitochondrion] + protoporphyrin [mitochondrion] + 0.00092593 prot_P16622 [cytoplasm] -> ferroheme b [mitochondrion] + 2 H+ [mitochondrion]
   Genes: HEM15 [YOR176W]

14. Heme O synthase (No1)
   farnesyl diphosphate [mitochondrion] + ferroheme b [mitochondrion] + H2O [mitochondrion] + 8.4175e-05 prot_P21592 [cytoplasm] -> diphosphate [mitochondrion] + heme o [mitochondrion]
   Genes: COX10 [YPL172C]

Subsystem: Porphyrin and chlorophyll metabolism